# Carbon fixation in photosynthetic organisms - Desulfuromonas sp. AOP6
KEGG pathway dep00710
Organism: Desulfuromonas sp. AOP6 (Prokaryotes > Bacteria > Thermodesulfobacteriota > Desulfuromonas)
Projected from a reference pathway through KEGG orthologs, so not all of it need apply to this organism.
Class: Metabolism > Energy metabolism

CAM (Crassulacean acid metabolism), light (module M00169, complete in this genome):
1) (S)-Malate <=> Pyruvate + CO2. (S)-Malate + NADP+ <=> Pyruvate + CO2 + NADPH + H+ (R00216, EC 1.1.1.40). Catalysed by malate dehydrogenase (oxaloacetate-decarboxylating)(NADP+): maeB (AOP6_1236).
2) Pyruvate => Phosphoenolpyruvate. ATP + Pyruvate + Orthophosphate <=> AMP + Phosphoenolpyruvate + Diphosphate (R00206, EC 2.7.9.1). Catalysed by pyruvate, orthophosphate dikinase: ppdK (AOP6_0682).

Reductive pentose phosphate cycle (Calvin cycle) (module M00165, partly present):
1) CO2 + D-Ribulose 1,5-bisphosphate => 3-Phospho-D-glycerate. Reaction R00024. No gene is listed for this step.
2) 3-Phospho-D-glycerate => 3-Phospho-D-glyceroyl phosphate. ATP + 3-Phospho-D-glycerate <=> ADP + 3-Phospho-D-glyceroyl phosphate (R01512, EC 2.7.2.3). Catalysed by phosphoglycerate kinase: AOP6_1319.
3) 3-Phospho-D-glyceroyl phosphate => D-Glyceraldehyde 3-phosphate. D-Glyceraldehyde 3-phosphate + Orthophosphate + NAD+ <=> 3-Phospho-D-glyceroyl phosphate + NADH + H+ (R01061, EC 1.2.1.12). Catalysed by glyceraldehyde 3-phosphate dehydrogenase (phosphorylating): gapA (AOP6_1320), AOP6_2354.
4) D-Glyceraldehyde 3-phosphate <=> Glycerone phosphate (R01015, EC 5.3.1.1). Catalysed by triosephosphate isomerase (TIM): tpi (AOP6_1318).
5) D-Glyceraldehyde 3-phosphate + Glycerone phosphate => D-Fructose 1,6-bisphosphate. D-Fructose 1,6-bisphosphate <=> Glycerone phosphate + D-Glyceraldehyde 3-phosphate (R01068, EC 4.1.2.13). Catalysed by fructose-bisphosphate aldolase, class II: fbaA (AOP6_2353).
6) D-Fructose 1,6-bisphosphate => D-Fructose 6-phosphate. D-Fructose 1,6-bisphosphate + H2O <=> D-Fructose 6-phosphate + Orthophosphate (R00762, EC 3.1.3.11). Catalysed by fructose-1,6-bisphosphatase I: fbp (AOP6_2053).
7) D-Fructose 6-phosphate + D-Glyceraldehyde 3-phosphate <=> D-Erythrose 4-phosphate + D-Xylulose 5-phosphate (R01067, EC 2.2.1.1). Catalysed by transketolase: tklB (AOP6_2439), tklA (AOP6_2440), tkt (AOP6_2885).
8) D-Erythrose 4-phosphate + Glycerone phosphate => Sedoheptulose 1,7-bisphosphate. Sedoheptulose 1,7-bisphosphate <=> Glycerone phosphate + D-Erythrose 4-phosphate (R01829, EC 4.1.2.13). Catalysed by fructose-bisphosphate aldolase, class II: fbaA.
9) From the product of step 7: D-Erythrose 4-phosphate + D-Fructose 6-phosphate => Sedoheptulose 7-phosphate + D-Glyceraldehyde 3-phosphate. Sedoheptulose 7-phosphate + D-Glyceraldehyde 3-phosphate <=> D-Erythrose 4-phosphate + D-Fructose 6-phosphate (R08575, EC 2.2.1.2). Catalysed by transaldolase: tal (AOP6_2725).
10) From the product of step 8: Sedoheptulose 1,7-bisphosphate => Sedoheptulose 7-phosphate. Reaction R01845. No gene is listed for this step.
11) Sedoheptulose 7-phosphate + D-Glyceraldehyde 3-phosphate <=> D-Ribose 5-phosphate + D-Xylulose 5-phosphate (R01641, EC 2.2.1.1). Catalysed by transketolase: tklB, tklA, tkt.
12) D-Ribose 5-phosphate => D-Ribulose 5-phosphate. Reaction R01056. No gene is listed for this step.
13) From the product of step 11: D-Xylulose 5-phosphate => D-Ribulose 5-phosphate. D-Ribulose 5-phosphate <=> D-Xylulose 5-phosphate (R01529, EC 5.1.3.1). Catalysed by ribulose-phosphate 3-epimerase: rpe (AOP6_2717).
14) D-Ribulose 5-phosphate => D-Ribulose 1,5-bisphosphate. Reaction R01523. No gene is listed for this step.

Further reactions:
  Oxaloacetate => (S)-Malate. (S)-Malate + NAD+ <=> Oxaloacetate + NADH + H+ (R00342, EC 1.1.1.37). Catalysed by malate dehydrogenase: mdh (AOP6_2046).
  Oxaloacetate => Phosphoenolpyruvate. ATP + Oxaloacetate <=> ADP + Phosphoenolpyruvate + CO2 (R00341, EC 4.1.1.49). Catalysed by phosphoenolpyruvate carboxykinase (ATP): pckA (AOP6_2834).

Modules complete in this genome:
  CAM (Crassulacean acid metabolism), light (M00169)
